Peroxisome in an organism or community that the file does not name
Subsystem of modelSbo (franciscozorrilla/Chalmers-iGEM2018), a genome-scale metabolic model of an organism or community that the file does not name. It holds 92 reactions and 23 genes.

reaction | equation | compartment | EC | gene rule | PMID
r_0100: acetyl-CoA C-acyltransferase (palmitoyl-CoA) | 3-oxooctadecanoyl-CoA + coenzyme A → acetyl-CoA + palmitoyl-CoA | peroxisome | 2.3.1.16 | KQC43355.1 | -
r_0253: carnitine O-acetyltransferase | (R)-carnitine + acetyl-CoA → coenzyme A + O-acetylcarnitine | peroxisome | 2.3.1.7 | KQC41731.1 | -
r_0123: acyl-CoA oxidase (hexadecanoyl-CoA) | oxygen + palmitoyl-CoA → hexadec-2-enoyl-CoA + hydrogen peroxide | peroxisome | 1.3.3.6 | KQC44054.1 | -
r_0402: fatty-acid--CoA ligase (hexadecanoate) | ATP + coenzyme A + palmitate ⇌ AMP + diphosphate + palmitoyl-CoA | peroxisome | 6.2.1.3 | KQC44326.1 | -
r_0101: acetyl-CoA C-acyltransferase (tetracosanoyl-CoA) | 3-oxohexacosanoyl-CoA + coenzyme A → acetyl-CoA + tetracosanoyl-CoA | peroxisome | 2.3.1.16 | KQC43355.1 | -
r_2241: acyl-CoA oxidase (tetracosanoyl-CoA) | oxygen + tetracosanoyl-CoA → hydrogen peroxide + trans-tetracos-2-enoyl-CoA | peroxisome | 1.3.3.6 | KQC44054.1 | -
r_0102: acetyl-CoA C-acyltransferase (myristoyl-CoA) | 3-oxopalmitoyl-CoA + coenzyme A → acetyl-CoA + myristoyl-CoA | peroxisome | 2.3.1.16 | KQC43355.1 | -
r_0125: acyl-CoA oxidase (tetradecanoyl-CoA) | myristoyl-CoA + oxygen → hydrogen peroxide + trans-tetradec-2-enoyl-CoA | peroxisome | 1.3.3.6 | KQC44054.1 | -
r_0412: fatty-acid--CoA ligase (tetradecanoate) | ATP + coenzyme A + myristate ⇌ AMP + diphosphate + myristoyl-CoA | peroxisome | 6.2.1.3 | KQC44326.1 | -
r_0105: acetyl-CoA C-acyltransferase (lauroyl-CoA) | 3-oxotetradecanoyl-CoA + coenzyme A → acetyl-CoA + lauroyl-CoA | peroxisome | 2.3.1.16 | KQC43355.1 | -
r_0121: acyl-CoA oxidase (dodecanoyl-CoA) | lauroyl-CoA + oxygen → hydrogen peroxide + trans-dodec-2-enoyl-CoA | peroxisome | 1.3.3.6 | KQC44054.1 | -
r_0400: fatty-acid--CoA ligase (dodecanoate) | ATP + coenzyme A + laurate ⇌ AMP + diphosphate + lauroyl-CoA | peroxisome | 6.2.1.3 | KQC44326.1 | -
r_0106: acetyl-CoA C-acyltransferase (octanoyl-CoA) | 3-oxodecanoyl-CoA + coenzyme A → acetyl-CoA + octanoyl-CoA | peroxisome | 2.3.1.16 | KQC43355.1 | -
r_0410: fatty-acid--CoA ligase (octanoate) | ATP + coenzyme A + octanoate ⇌ AMP + diphosphate + octanoyl-CoA | peroxisome | 6.2.1.3 | KQC44326.1 | -
r_2238: acyl-CoA oxidase (octanoyl-CoA) | octanoyl-CoA + oxygen → hydrogen peroxide + trans-oct-2-enoyl-CoA | peroxisome | 1.3.3.6 | KQC44054.1 | -
r_0107: acetyl-CoA C-acyltransferase (decanoyl-CoA) | 3-oxolauroyl-CoA + coenzyme A → acetyl-CoA + decanoyl-CoA | peroxisome | 2.3.1.16 | KQC43355.1 | -
r_0120: acyl-CoA oxidase (decanoyl-CoA) | decanoyl-CoA + oxygen → hydrogen peroxide + trans-dec-2-enoyl-CoA | peroxisome | 1.3.3.6 | KQC44054.1 | -
r_0399: fatty-acid--CoA ligase (decanoate) | ATP + coenzyme A + decanoate ⇌ AMP + decanoyl-CoA + diphosphate | peroxisome | 6.2.1.3 | KQC44326.1 | -
r_0156: alanine glyoxylate aminotransferase | glyoxylate + L-alanine → L-glycine + pyruvate | cytoplasm | 2.6.1.44 | KQC44185.1 | -
r_0252: carnitine O-acetyltransferase | (R)-carnitine + acetyl-CoA → coenzyme A + O-acetylcarnitine | cytoplasm | 2.3.1.7 | KQC44336.1 or KQC45773.1 or KQC45808.1 | -
r_0254: carnitine O-acetyltransferase | coenzyme A + O-acetylcarnitine → (R)-carnitine + acetyl-CoA | mitochondrion | 2.3.1.7 | KQC41731.1 | -
r_0255: catalase | 2 hydrogen peroxide → 2 H2O + oxygen | cytoplasm | 1.11.1.6 | KQC43801.1 or KQC44730.1 | -
r_0256: catalase | 2 hydrogen peroxide → 2 H2O + oxygen | peroxisome | 1.11.1.6 | KQC43801.1 or KQC44730.1 | -
r_0659: isocitrate dehydrogenase (NADP) | isocitrate + NADP(+) ⇌ 2-oxoglutarate + carbon dioxide + NADPH | cytoplasm | 1.1.1.42 | KQC41362.1 or KQC42281.1 or KQC45020.1 | -
r_0735: mevalonate kinase (atp) | (R)-mevalonate + ATP → (R)-5-phosphomevalonic acid + ADP + H+ | cytoplasm | 2.7.1.36 | KQC41958.1 | -
r_0736: mevalonate kinase (ctp) | (R)-mevalonate + CTP → (R)-5-phosphomevalonic acid + CDP + H+ | cytoplasm | 2.7.1.36 | KQC41958.1 | -
r_0737: mevalonate kinase (gtp) | (R)-mevalonate + GTP → (R)-5-phosphomevalonic acid + GDP + H+ | cytoplasm | 2.7.1.36 | KQC41958.1 | -
r_0738: mevalonate kinase (UTP) | (R)-mevalonate + UTP → (R)-5-phosphomevalonic acid + H+ + UDP | cytoplasm | 2.7.1.36 | KQC41958.1 | -
r_0764: NAD diphosphatase | H2O + NAD → AMP + 2 H+ + NMN | peroxisome | 3.6.1.22 | KQC43937.1 | -
r_2131: isocitrate dehydrogenase | isocitrate + NADP(+) → 2-oxoglutarate + carbon dioxide + NADPH | mitochondrion | 1.1.1.42 | KQC41362.1 or KQC42281.1 or KQC45020.1 | -
r_2194: fatty-acid--CoA ligase (dodecanoate), ER membrane | coenzyme A + ATP + laurate ⇌ lauroyl-CoA + AMP + diphosphate | endoplasmic reticulum membrane | 6.2.1.3 | KQC40859.1 or KQC41996.1 or KQC43218.1 | -
r_2195: fatty-acid--CoA ligase (tetradecanoate), ER membrane | coenzyme A + ATP + myristate ⇌ myristoyl-CoA + AMP + diphosphate | endoplasmic reticulum membrane | 6.2.1.3 | KQC40859.1 or KQC41996.1 or KQC43218.1 | -
r_2196: fatty-acid--CoA ligase (hexadecanoate), ER membrane | coenzyme A + ATP + palmitate ⇌ palmitoyl-CoA + AMP + diphosphate | endoplasmic reticulum membrane | 6.2.1.3 | KQC40859.1 or KQC41996.1 or KQC43218.1 | -
r_2197: fatty-acid--CoA ligase (hexadecenoate), ER membrane | coenzyme A + ATP + palmitoleate ⇌ palmitoleoyl-CoA(4-) + AMP + diphosphate | endoplasmic reticulum membrane | 6.2.1.3 | KQC40859.1 or KQC41996.1 or KQC43218.1 | -
r_2198: fatty-acid--CoA ligase (octadecanoate), ER membrane | coenzyme A + ATP + stearate ⇌ stearoyl-CoA + AMP + diphosphate | endoplasmic reticulum membrane | 6.2.1.3 | KQC40859.1 or KQC41996.1 or KQC43218.1 | -
r_2199: fatty-acid--CoA ligase (octadecenoate), ER membrane | coenzyme A + ATP + oleate ⇌ oleoyl-CoA + AMP + diphosphate | endoplasmic reticulum membrane | 6.2.1.3 | KQC40859.1 or KQC41996.1 or KQC43218.1 | -
r_2200: fatty-acid--CoA ligase (dodecanoate), lipid particle | coenzyme A + ATP + laurate ⇌ diphosphate + AMP + lauroyl-CoA | lipid particle | 6.2.1.3 | KQC40859.1 or KQC41996.1 or KQC43218.1 | -
r_2201: fatty-acid--CoA ligase (tetradecanoate), lipid particle | coenzyme A + ATP + myristate ⇌ diphosphate + AMP + myristoyl-CoA | lipid particle | 6.2.1.3 | KQC40859.1 or KQC41996.1 or KQC43218.1 | -
r_2202: fatty-acid--CoA ligase (hexadecanoate), lipid particle | coenzyme A + ATP + palmitate ⇌ diphosphate + AMP + palmitoyl-CoA | lipid particle | 6.2.1.3 | KQC40859.1 or KQC41996.1 or KQC43218.1 | -
r_2203: fatty-acid--CoA ligase (hexadecenoate), lipid particle | coenzyme A + ATP + palmitoleate ⇌ diphosphate + AMP + palmitoleoyl-CoA(4-) | lipid particle | 6.2.1.3 | KQC40859.1 or KQC41996.1 or KQC43218.1 | -
r_2204: fatty-acid--CoA ligase (octadecanoate), lipid particle | coenzyme A + ATP + stearate ⇌ diphosphate + AMP + stearoyl-CoA | lipid particle | 6.2.1.3 | KQC40859.1 or KQC41996.1 or KQC43218.1 | -
r_2205: fatty-acid--CoA ligase (octadecenoate), lipid particle | coenzyme A + ATP + oleate ⇌ diphosphate + AMP + oleoyl-CoA | lipid particle | 6.2.1.3 | KQC40859.1 or KQC41996.1 or KQC43218.1 | -
r_2206: fatty-acid--CoA ligase (hexadecenoate), peroxisome | ATP + coenzyme A + palmitoleate ⇌ AMP + diphosphate + palmitoleoyl-CoA(4-) | peroxisome | 6.2.1.3 | KQC44326.1 | -
r_2242: acyl-CoA oxidase (palmitoleoyl-CoA) | oxygen + palmitoleoyl-CoA(4-) → hydrogen peroxide + trans-2,cis-9-hexadecadienoyl-CoA | peroxisome | 1.3.3.6 | KQC44054.1 | -
r_2207: fatty-acid--CoA ligase (octadecanoate), peroxisome | ATP + coenzyme A + stearate ⇌ AMP + diphosphate + stearoyl-CoA | peroxisome | 6.2.1.3 | KQC44326.1 | -
r_0124: acyl-CoA oxidase (octadecanoyl-CoA) | oxygen + stearoyl-CoA → hydrogen peroxide + trans-octadec-2-enoyl-CoA | peroxisome | 1.3.3.6 | KQC44054.1 | -
r_2208: fatty-acid--CoA ligase (octadecenoate), peroxisome | ATP + coenzyme A + oleate ⇌ AMP + diphosphate + oleoyl-CoA | peroxisome | 6.2.1.3 | KQC44326.1 | -
r_2245: acyl-CoA oxidase (oleoyl-CoA) | oleoyl-CoA + oxygen → hydrogen peroxide + trans-2,cis-9-octadecadienoyl-CoA | peroxisome | 1.3.3.6 | KQC44054.1 | -
r_2209: fatty-acid--CoA ligase (arachidate), cell envelope | ATP + coenzyme A + arachidate ⇌ AMP + diphosphate + icosanoyl-CoA | cell envelope | 6.2.1.3 | KQC40859.1 or KQC41996.1 or KQC43218.1 | -
r_2210: fatty-acid--CoA ligase (behenate), cell envelope | ATP + coenzyme A + behenate ⇌ AMP + diphosphate + docosanoyl-CoA | cell envelope | 6.2.1.3 | KQC40859.1 or KQC41996.1 or KQC43218.1 | -
r_2211: fatty-acid--CoA ligase (lignoceric acid), cell envelope | ATP + coenzyme A + lignoceric acid ⇌ AMP + diphosphate + tetracosanoyl-CoA | cell envelope | 6.2.1.3 | KQC40859.1 or KQC41996.1 or KQC43218.1 | -
r_2212: fatty-acid--CoA ligase (cerotic acid), cell envelope | ATP + coenzyme A + cerotic acid ⇌ AMP + diphosphate + hexacosanoyl-CoA | cell envelope | 6.2.1.3 | KQC40859.1 or KQC41996.1 or KQC43218.1 | -
r_2283: acetyl-CoA C-acyltransferase (acetyl-CoA) | coenzyme A + acetoacetyl-CoA → 2 acetyl-CoA | peroxisome | 2.3.1.16 | KQC43355.1 | -
r_2284: acetyl-CoA C-acyltransferase (butanoyl-CoA) | coenzyme A + 3-oxohexanoyl-CoA → acetyl-CoA + butanoyl-CoA | peroxisome | 2.3.1.16 | KQC43355.1 | -
r_2236: acyl-CoA oxidase (butanoyl-CoA) | oxygen + butanoyl-CoA → hydrogen peroxide + but-2-enoyl-CoA | peroxisome | 1.3.3.6 | KQC44054.1 | -
r_2285: acetyl-CoA C-acyltransferase (hexanoyl-CoA) | coenzyme A + 3-oxooctanoyl-CoA → acetyl-CoA + hexanoyl-CoA | peroxisome | 2.3.1.16 | KQC43355.1 | -
r_2237: acyl-CoA oxidase (hexanoyl-CoA) | oxygen + hexanoyl-CoA → hydrogen peroxide + trans-hex-2-enoyl-CoA | peroxisome | 1.3.3.6 | KQC44054.1 | -
r_2286: acetyl-CoA C-acyltransferase (stearoyl-CoA) | coenzyme A + 3-oxoicosanoyl-CoA → acetyl-CoA + stearoyl-CoA | peroxisome | 2.3.1.16 | KQC43355.1 | -
r_2287: acetyl-CoA C-acyltransferase (icosanoyl-CoA) | coenzyme A + 3-oxodocosanoyl-CoA → acetyl-CoA + icosanoyl-CoA | peroxisome | 2.3.1.16 | KQC43355.1 | -
r_2239: acyl-CoA oxidase (icosanoyl-CoA) | oxygen + icosanoyl-CoA → hydrogen peroxide + trans-icos-2-enoyl-CoA | peroxisome | 1.3.3.6 | KQC44054.1 | -
r_2288: acetyl-CoA C-acyltransferase (docosanoyl-CoA) | coenzyme A + 3-oxotetracosanoyl-CoA → acetyl-CoA + docosanoyl-CoA | peroxisome | 2.3.1.16 | KQC43355.1 | -
r_2240: acyl-CoA oxidase (docosanoyl-CoA) | oxygen + docosanoyl-CoA → hydrogen peroxide + trans-docos-2-enoyl-CoA | peroxisome | 1.3.3.6 | KQC44054.1 | -
r_2289: acetyl-CoA C-acyltransferase (cis-tetradec-7-enoyl-CoA) | coenzyme A + 3-oxo-cis-hexadec-9-enoyl-CoA → acetyl-CoA + cis-tetradec-7-enoyl-CoA | peroxisome | 2.3.1.16 | KQC43355.1 | -
r_2243: acyl-CoA oxidase (cis-tetradec-7-enoyl-CoA) | oxygen + cis-tetradec-7-enoyl-CoA → hydrogen peroxide + trans-2,cis-7-tetradecadienoyl-CoA | peroxisome | 1.3.3.6 | KQC44054.1 | -
r_2290: acetyl-CoA C-acyltransferase (cis-dodec-5-enoyl-CoA) | coenzyme A + 3-oxo-cis-tetradec-7-enoyl-CoA → acetyl-CoA + cis-dodec-5-enoyl-CoA | peroxisome | 2.3.1.16 | KQC43355.1 | -
r_2244: acyl-CoA oxidase (cis-dodec-5-enoyl-CoA) | oxygen + cis-dodec-5-enoyl-CoA → hydrogen peroxide + trans-2,cis-5-dodecadienoyl-CoA | peroxisome | 1.3.3.6 | KQC44054.1 | -
r_2296: delta3,delta2-enoyl-CoA isomerase (trans-2,cis-5-dodecadienoyl-CoA) | trans-2,cis-5-dodecadienoyl-CoA → trans-3,cis-5-dodecadienoyl-CoA | peroxisome | 5.3.3.8 | KQC40980.1 or KQC42371.1 | -
r_2291: acetyl-CoA C-acyltransferase (cis-dec-3-enoyl-CoA) | coenzyme A + 3-oxo-cis-dodec-5-enoyl-CoA → acetyl-CoA + cis-dec-3-enoyl-CoA | peroxisome | 2.3.1.16 | KQC43355.1 | -
r_2295: delta3,delta2-enoyl-CoA isomerase (cis-dec-3-enoyl-CoA) | cis-dec-3-enoyl-CoA → trans-dec-2-enoyl-CoA | peroxisome | 5.3.3.8 | KQC40980.1 or KQC42371.1 | -
r_2292: acetyl-CoA C-acyltransferase (cis-hexadec-7-enoyl-CoA) | coenzyme A + 3-oxo-cis-octadec-9-enoyl-CoA → acetyl-CoA + cis-hexadec-7-enoyl-CoA | peroxisome | 2.3.1.16 | KQC43355.1 | -
r_2246: acyl-CoA oxidase (cis-hexadec-7-enoyl-CoA) | oxygen + cis-hexadec-7-enoyl-CoA → hydrogen peroxide + trans-2,cis-7-hexadecadienoyl-CoA | peroxisome | 1.3.3.6 | KQC44054.1 | -
r_2293: acetyl-CoA C-acyltransferase (cis-tetradec-5-enoyl-CoA) | coenzyme A + 3-oxo-cis-hexadec-7-enoyl-CoA → acetyl-CoA + cis-tetradec-5-enoyl-CoA | peroxisome | 2.3.1.16 | KQC43355.1 | -
r_2247: acyl-CoA oxidase (cis-tetradec-5-enoyl-CoA) | oxygen + cis-tetradec-5-enoyl-CoA → hydrogen peroxide + trans-2,cis-5-tetradecadienoyl-CoA | peroxisome | 1.3.3.6 | KQC44054.1 | -
r_2299: delta3,delta2-enoyl-CoA isomerase (trans-2,cis-5-tetradecadienoyl-CoA) | trans-2,cis-5-tetradecadienoyl-CoA → trans-3,cis-5-tetradecadienoyl-CoA | peroxisome | 5.3.3.8 | KQC40980.1 or KQC42371.1 | -
r_2294: acetyl-CoA C-acyltransferase (cis-dodec-3-enoyl-CoA) | coenzyme A + 3-oxo-cis-tetradec-5-enoyl-CoA → acetyl-CoA + cis-dodec-3-enoyl-CoA | peroxisome | 2.3.1.16 | KQC43355.1 | -
r_2298: delta3,delta2-enoyl-CoA isomerase (cis-dodec-3-enoyl-CoA) | cis-dodec-3-enoyl-CoA → trans-dodec-2-enoyl-CoA | peroxisome | 5.3.3.8 | KQC40980.1 or KQC42371.1 | -
r_2303: 2,4-dienoyl-CoA reductase (trans-2,trans-4-dodecadienoyl-CoA) | H+ + NADPH + trans-2,trans-4-dodecadienoyl-CoA → NADP(+) + trans-dodec-3-enoyl-CoA | peroxisome | 1.3.1.34 | KQC41528.1 | -
r_0661: isocitrate dehydrogenase (NADP+), peroxisomal | isocitrate + NADP(+) → 2-oxoglutarate + carbon dioxide + NADPH | peroxisome | 1.1.1.42 | KQC41362.1 or KQC42281.1 or KQC45020.1 | -
r_2297: delta3,delta2-enoyl-CoA isomerase (trans-dodec-3-enoyl-CoA) | trans-dodec-3-enoyl-CoA → trans-dodec-2-enoyl-CoA | peroxisome | 5.3.3.8 | KQC40980.1 or KQC42371.1 | -
r_2304: 2,4-dienoyl-CoA reductase (trans-2,trans-4-tetradecadienoyl-CoA) | H+ + NADPH + trans-2,trans-4-tetradecadienoyl-CoA → NADP(+) + trans-tetradec-3-enoyl-CoA | peroxisome | 1.3.1.34 | KQC41528.1 | -
r_2300: delta3,delta2-enoyl-CoA isomerase (trans-tetradec-3-enoyl-CoA) | trans-tetradec-3-enoyl-CoA → trans-tetradec-2-enoyl-CoA | peroxisome | 5.3.3.8 | KQC40980.1 or KQC42371.1 | -
r_2219: fatty acyl-CoA transport via ABC system (C12:0) | ATP [cytoplasm] + H2O [cytoplasm] + lauroyl-CoA [cytoplasm] → ADP [cytoplasm] + H+ [cytoplasm] + lauroyl-CoA [peroxisome] + phosphate [cytoplasm] | several | - | KQC42796.1 and KQC40487.1 | -
r_2220: fatty acyl-CoA transport via ABC system (C14:0) | ATP [cytoplasm] + H2O [cytoplasm] + myristoyl-CoA [cytoplasm] → ADP [cytoplasm] + H+ [cytoplasm] + myristoyl-CoA [peroxisome] + phosphate [cytoplasm] | several | - | KQC42796.1 and KQC40487.1 | -
r_2221: fatty acyl-CoA transport via ABC system (C16:0) | ATP [cytoplasm] + H2O [cytoplasm] + palmitoyl-CoA [cytoplasm] → ADP [cytoplasm] + H+ [cytoplasm] + palmitoyl-CoA [peroxisome] + phosphate [cytoplasm] | several | - | KQC42796.1 and KQC40487.1 | -
r_2222: fatty acyl-CoA transport via ABC system (C16:1) | ATP [cytoplasm] + H2O [cytoplasm] + palmitoleoyl-CoA(4-) [cytoplasm] → ADP [cytoplasm] + H+ [cytoplasm] + phosphate [cytoplasm] + palmitoleoyl-CoA(4-) [peroxisome] | several | - | KQC42796.1 and KQC40487.1 | -
r_2223: fatty acyl-CoA transport via ABC system (C18:0) | ATP [cytoplasm] + H2O [cytoplasm] + stearoyl-CoA [cytoplasm] → ADP [cytoplasm] + H+ [cytoplasm] + phosphate [cytoplasm] + stearoyl-CoA [peroxisome] | several | - | KQC42796.1 and KQC40487.1 | -
r_2224: fatty acyl-CoA transport via ABC system (C18:1) | ATP [cytoplasm] + H2O [cytoplasm] + oleoyl-CoA [cytoplasm] → ADP [cytoplasm] + H+ [cytoplasm] + oleoyl-CoA [peroxisome] + phosphate [cytoplasm] | several | - | KQC42796.1 and KQC40487.1 | -
r_2225: fatty acyl-CoA transport via ABC system (C20:0) | ATP [cytoplasm] + H2O [cytoplasm] + icosanoyl-CoA [cytoplasm] → ADP [cytoplasm] + H+ [cytoplasm] + phosphate [cytoplasm] + icosanoyl-CoA [peroxisome] | several | - | KQC42796.1 and KQC40487.1 | -
r_2226: fatty acyl-CoA transport via ABC system (C22:0) | ATP [cytoplasm] + H2O [cytoplasm] + docosanoyl-CoA [cytoplasm] → ADP [cytoplasm] + H+ [cytoplasm] + phosphate [cytoplasm] + docosanoyl-CoA [peroxisome] | several | - | KQC42796.1 and KQC40487.1 | -
r_2227: fatty acyl-CoA transport via ABC system (C24:0) | ATP [cytoplasm] + H2O [cytoplasm] + tetracosanoyl-CoA [cytoplasm] → ADP [cytoplasm] + H+ [cytoplasm] + phosphate [cytoplasm] + tetracosanoyl-CoA [peroxisome] | several | - | KQC42796.1 and KQC40487.1 | -
r_2228: fatty acyl-CoA transport via ABC system (C26:0) | ATP [cytoplasm] + H2O [cytoplasm] + hexacosanoyl-CoA [cytoplasm] → ADP [cytoplasm] + H+ [cytoplasm] + hexacosanoyl-CoA [peroxisome] + phosphate [cytoplasm] | several | - | KQC42796.1 and KQC40487.1 | -
r_0122: acyl-CoA oxidase (hexacosanoyl-CoA) | hexacosanoyl-CoA + oxygen → hydrogen peroxide + trans-hexacos-2-enoyl-CoA | peroxisome | 1.3.3.6 | KQC44054.1 | -

Genes: KQC43355.1, KQC44054.1, KQC44185.1, KQC44336.1, KQC45773.1, KQC45808.1, KQC41731.1, KQC43801.1, KQC44730.1, KQC44326.1, KQC41362.1, KQC42281.1, KQC45020.1, KQC41958.1, KQC43937.1, KQC40859.1, KQC41996.1, KQC43218.1, KQC40980.1, KQC42371.1, KQC41528.1, KQC42796.1, KQC40487.1